bisabolene biosynthesis (engineered) in an organism or community that the file does not name
Subsystem of UTI89 (PaulineGHG/aucomana), a genome-scale metabolic model of an organism or community that the file does not name. It holds 3 reactions and 2 genes.

1. isopentenyl-diphosphate delta-isomerase (IPPISOM-RXN)
   isopentenyl diphosphate <=> prenyl diphosphate  (cytosol)
   Genes: UTI89_C3274

2. Dimethylallyl-diphosphate:isopentenyl-diphosphate (GPPSYN-RXN)
   prenyl diphosphate + isopentenyl diphosphate => geranyl diphosphate + diphosphate  (cytosol)
   Genes: UTI89_C0444

3. geranyltranstransferase (FPPSYN-RXN)
   geranyl diphosphate + isopentenyl diphosphate => (2E,6E)-farnesyl diphosphate + diphosphate  (cytosol)
   Genes: UTI89_C0444